# Pentose phosphate pathway - Streptomyces sp. CCM_MD2014
KEGG pathway strd00030
Organism: Streptomyces sp. CCM_MD2014 (Prokaryotes > Bacteria > Actinomycetota > Streptomyces)
Genes are placed on KEGG's reference pathway by orthology. The organism may not use every step.
Class: Metabolism > Carbohydrate metabolism

[Pentose phosphate pathway (Pentose phosphate cycle) (module M00004, complete in this genome)]
1) beta-D-Glucose 6-phosphate => D-Glucono-1,5-lactone 6-phosphate. beta-D-Glucose 6-phosphate + NADP+ <=> D-Glucono-1,5-lactone 6-phosphate + NADPH + H+ (R02736, EC 1.1.1.363, 1.1.1.49). Catalysed by glucose-6-phosphate 1-dehydrogenase: NI25_05075, NI25_29510. Alternatively: beta-D-Glucose 6-phosphate + NAD+ <=> D-Glucono-1,5-lactone 6-phosphate + NADH + H+ (R10907, EC 1.1.1.363). Catalysed by glucose-6-phosphate 1-dehydrogenase: NI25_05075, NI25_29510.
2) D-Glucono-1,5-lactone 6-phosphate => 6-Phospho-D-gluconate. D-Glucono-1,5-lactone 6-phosphate + H2O <=> 6-Phospho-D-gluconate (R02035, EC 3.1.1.31). Catalysed by 6-phosphogluconolactonase: NI25_29500; 6-phosphogluconolactonase: NI25_02640.
3) 6-Phospho-D-gluconate => D-Ribulose 5-phosphate. 6-Phospho-D-gluconate + NADP+ <=> D-Ribulose 5-phosphate + CO2 + NADPH + H+ (R01528, EC 1.1.1.44). Catalysed by 6-phosphogluconate dehydrogenase: NI25_05090, NI25_19195, NI25_03420. Alternatively: 6-Phospho-D-gluconate + NAD+ <=> D-Ribulose 5-phosphate + CO2 + NADH + H+ (R10221, EC 1.1.1.343). Catalysed by 6-phosphogluconate dehydrogenase: NI25_05090, NI25_19195, NI25_03420.
4) D-Ribulose 5-phosphate <=> D-Xylulose 5-phosphate (R01529, EC 5.1.3.1). Catalysed by ribulose-phosphate 3-epimerase: NI25_31885.
5) From the product of step 3: D-Ribulose 5-phosphate <=> D-Ribose 5-phosphate. D-Ribose 5-phosphate <=> D-Ribulose 5-phosphate (R01056, EC 5.3.1.6). Catalysed by ribose 5-phosphate isomerase B: NI25_01450, NI25_25845, NI25_33130.
6) D-Ribose 5-phosphate + D-Xylulose 5-phosphate <=> Sedoheptulose 7-phosphate + D-Glyceraldehyde 3-phosphate. Sedoheptulose 7-phosphate + D-Glyceraldehyde 3-phosphate <=> D-Ribose 5-phosphate + D-Xylulose 5-phosphate (R01641, EC 2.2.1.1). Catalysed by transketolase: NI25_05065, NI25_29520, NI25_05910, NI25_24475.
7) Sedoheptulose 7-phosphate + D-Glyceraldehyde 3-phosphate <=> D-Erythrose 4-phosphate + D-Fructose 6-phosphate (R08575, EC 2.2.1.2). Catalysed by transaldolase: NI25_05070, NI25_29515.
8) D-Erythrose 4-phosphate + D-Xylulose 5-phosphate <=> D-Fructose 6-phosphate + D-Glyceraldehyde 3-phosphate. D-Fructose 6-phosphate + D-Glyceraldehyde 3-phosphate <=> D-Erythrose 4-phosphate + D-Xylulose 5-phosphate (R01067, EC 2.2.1.1). Catalysed by transketolase: NI25_05065, NI25_29520, NI25_05910, NI25_24475.
9) D-Fructose 6-phosphate <=> alpha-D-Glucose 6-phosphate. alpha-D-Glucose 6-phosphate <=> D-Fructose 6-phosphate (R13199, EC 5.3.1.9). Catalysed by glucose-6-phosphate isomerase: NI25_05085, NI25_29455.
10) alpha-D-Glucose 6-phosphate <=> beta-D-Glucose 6-phosphate (R02739, EC 5.3.1.9). Catalysed by glucose-6-phosphate isomerase: NI25_05085, NI25_29455.

[Formaldehyde assimilation, ribulose monophosphate pathway (module M00345, partly present)]
1) D-Ribulose 5-phosphate + Formaldehyde <=> D-arabino-Hex-3-ulose 6-phosphate. Reaction R05338. No gene is listed for this step.
2) D-arabino-Hex-3-ulose 6-phosphate <=> D-Fructose 6-phosphate. Reaction R05339. No gene is listed for this step.
3) D-Fructose 6-phosphate => D-Fructose 1,6-bisphosphate. ATP + D-Fructose 6-phosphate <=> ADP + D-Fructose 1,6-bisphosphate (R00756, EC 2.7.1.11). Catalysed by ATP-dependent phosphofructokinase / diphosphate-dependent phosphofructokinase: NI25_12125, NI25_28580, NI25_33180.
4) D-Fructose 1,6-bisphosphate <=> D-Glyceraldehyde 3-phosphate. D-Fructose 1,6-bisphosphate <=> Glycerone phosphate + D-Glyceraldehyde 3-phosphate (R01068, EC 4.1.2.13). Catalysed by fructose-bisphosphate aldolase, class II: NI25_17915, NI25_33965.

[Further reactions]
2-Dehydro-3-deoxy-6-phospho-D-gluconate <=> D-Glyceraldehyde 3-phosphate + Pyruvate (R05605, EC 4.1.2.14). Catalysed by 2-dehydro-3-deoxyphosphogluconate aldolase / (4S)-4-hydroxy-2-oxoglutarate aldolase: NI25_02940, NI25_27580.
D-Ribose 5-phosphate <=> 5-Phospho-alpha-D-ribose 1-diphosphate. ATP + D-Ribose 5-phosphate <=> AMP + 5-Phospho-alpha-D-ribose 1-diphosphate (R01049, EC 2.7.6.1). Catalysed by ribose-phosphate pyrophosphokinase: NI25_02565, NI25_23175.
2-Dehydro-3-deoxy-D-gluconate => 2-Dehydro-3-deoxy-6-phospho-D-gluconate. ATP + 2-Dehydro-3-deoxy-D-gluconate <=> ADP + 2-Dehydro-3-deoxy-6-phospho-D-gluconate (R01541, EC 2.7.1.45). Catalysed by 2-dehydro-3-deoxygluconokinase: NI25_14000, NI25_02935.
D-Xylulose 5-phosphate => D-Glyceraldehyde 3-phosphate. D-Xylulose 5-phosphate + Orthophosphate <=> Acetyl phosphate + D-Glyceraldehyde 3-phosphate + H2O (R01621, EC 4.1.2.9). Catalysed by xylulose-5-phosphate/fructose-6-phosphate phosphoketolase: NI25_01615, NI25_03740.
D-Fructose 6-phosphate <=> D-Fructose 1,6-bisphosphate. Diphosphate + D-Fructose 6-phosphate <=> Orthophosphate + D-Fructose 1,6-bisphosphate (R00764, EC 2.7.1.90). Catalysed by ATP-dependent phosphofructokinase / diphosphate-dependent phosphofructokinase: NI25_12125, NI25_28580, NI25_33180.
D-Fructose 1,6-bisphosphate => D-Fructose 6-phosphate. D-Fructose 1,6-bisphosphate + H2O <=> D-Fructose 6-phosphate + Orthophosphate (R00762, EC 3.1.3.11). Catalysed by fructose-1,6-bisphosphatase II: NI25_13780.
alpha-D-Glucose 6-phosphate <=> beta-D-Fructose 6-phosphate (R02740, EC 5.3.1.9). Catalysed by glucose-6-phosphate isomerase: NI25_05085, NI25_29455.
D-Gluconic acid => 6-Phospho-D-gluconate. ATP + D-Gluconic acid <=> ADP + 6-Phospho-D-gluconate (R01737, EC 2.7.1.12). Catalysed by gluconokinase: NI25_30790.
D-Ribose <=> D-Ribose 5-phosphate. ATP + D-Ribose <=> ADP + D-Ribose 5-phosphate (R01051, EC 2.7.1.15). Catalysed by ribokinase: NI25_25145.
alpha-D-Ribose 1-phosphate <=> D-Ribose 5-phosphate (R01057, EC 5.4.2.2). Catalysed by phosphoglucomutase: NI25_35495.
2-Deoxy-D-ribose 5-phosphate <=> D-Glyceraldehyde 3-phosphate. 2-Deoxy-D-ribose 5-phosphate <=> D-Glyceraldehyde 3-phosphate + Acetaldehyde (R01066, EC 4.1.2.4). Catalysed by deoxyribose-phosphate aldolase: NI25_14335.
Deoxyribose <=> 2-Deoxy-D-ribose 5-phosphate. 2-Deoxy-D-ribose 5-phosphate + ADP <=> Deoxyribose + ATP (R02750, EC 2.7.1.15). Catalysed by ribokinase: NI25_25145.

[Modules complete in this genome]
Pentose phosphate pathway (Pentose phosphate cycle) (M00004)
PRPP biosynthesis, ribose-5P => PRPP (M00005)
Pentose phosphate pathway, oxidative phase, glucose-6P => ribulose-5P (M00006)
Pentose phosphate pathway, non-oxidative phase, fructose-6P => ribose-5P (M00007)
